# Cardiolipin Biosynthesis CL(16:0/20:4(5Z,8Z,11Z,14Z)/18:2(9Z,12Z)/22:6(4Z,7Z,10Z,13Z,16Z,19Z)) (SMP0207451)

Organism: Homo sapiens
Category: Metabolite Pathway / Metabolic

## Summary
Cardiolipin (CL) is an important component of the inner mitochondrial membrane where it constitutes about 20% of the total lipid composition. It is essential for the optimal function of numerous enzymes that are involved in mitochondrial energy metabolism (Wikipedia). Cardiolipin biosynthesis occurs mainly in the mitochondria, but there also exists an alternative synthesis route for CDP-diacylglycerol that takes place in the endoplasmic reticulum. This second route may supplement this pathway. All membrane-localized enzymes are coloured dark green in the image. First, dihydroxyacetone phosphate (or glycerone phosphate) from glycolysis is used by the cytosolic enzyme glycerol-3-phosphate dehydrogenase [NAD(+)] to synthesize sn-glycerol 3-phosphate. Second, the mitochondrial outer membrane enzyme glycerol-3-phosphate acyltransferase esterifies an acyl-group to the sn-1 position of sn-glycerol 3-phosphate to form 1-acyl-sn-glycerol 3-phosphate (lysophosphatidic acid or LPA). Third, the enzyme 1-acyl-sn-glycerol-3-phosphate acyltransferase converts LPA into phosphatidic acid (PA or 1,2-diacyl-sn-glycerol 3-phosphate) by esterifying an acyl-group to the sn-2 position of the glycerol backbone. PA is then transferred to the inner mitochondrial membrane to continue cardiolipin synthesis. Fourth, magnesium-dependent phosphatidate cytidylyltransferase catalyzes the conversion of PA into CDP-diacylglycerol. Fifth, CDP-diacylglycerol--glycerol-3-phosphate 3-phosphatidyltransferase synthesizes phosphatidylglycerophosphate (PGP). Sixth, phosphatidylglycerophosphatase and protein-tyrosine phosphatase dephosphorylates PGP to form phosphatidylglycerol (PG). Last, cardiolipin synthase catalyzes the synthesis of cardiolipin by transferring a phosphatidyl group from a second CDP-diacylglycerol to PG. It requires a divalent metal cation cofactor.

## Reactions among these elements
1. Dihydroxyacetone phosphate + NADH => Glycerol 3-phosphate + NAD; enzyme: Glycerol-3-phosphate dehydrogenase [NAD(+)], cytoplasmic (GPD1)
2. LysoPA(16:0/0:0) + Arachidonyl-CoA => PA(16:0/20:4(5Z,8Z,11Z,14Z)) + Coenzyme A; enzyme: 1-Acyl-sn-glycerol-3-phosphate acyltransferase epsilon (AGPAT5)
3. Cytidine triphosphate + PA(16:0/20:4(5Z,8Z,11Z,14Z)) => Pyrophosphate + CDP-DG(16:0/20:4(5Z,8Z,11Z,14Z)); enzyme: Phosphatidate cytidylyltransferase 2 (CDS2)
4. CDP-DG(16:0/20:4(5Z,8Z,11Z,14Z)) + Glycerol 3-phosphate => PGP(16:0/20:4(5Z,8Z,11Z,14Z)) + Cytidine monophosphate; enzyme: CDP-diacylglycerol--glycerol-3-phosphate 3-phosphatidyltransferase, mitochondrial (PGS1)

## Proteins
Glycerol-3-phosphate dehydrogenase [NAD(+)], cytoplasmic (GPD1, P21695); 1-Acyl-sn-glycerol-3-phosphate acyltransferase epsilon (AGPAT5, Q9NUQ2); Phosphatidate cytidylyltransferase 2 (CDS2, O95674); CDP-diacylglycerol--glycerol-3-phosphate 3-phosphatidyltransferase, mitochondrial (PGS1, Q32NB8); Phosphatidylglycerophosphatase and protein-tyrosine phosphatase 1 (PTPMT1, Q8WUK0); Cardiolipin synthase (CRLS1, Q9UJA2); Glycerol-3-phosphate acyltransferase

## Genes in the diagram
GPAM

## Metabolites
Arachidonyl-CoA; CDP-DG(16:0/20:4(5Z,8Z,11Z,14Z)); CDP-DG(18:2(9Z,12Z)/22:6(4Z,7Z,10Z,13Z,16Z,19Z)); Coenzyme A; Cytidine monophosphate; Cytidine triphosphate; Dihydroxyacetone phosphate; Glycerol 3-phosphate; Hydrogen Ion; LysoPA(16:0/0:0); NAD; NADH; PA(16:0/20:4(5Z,8Z,11Z,14Z)); PG(16:0/16:0); PGP(16:0/20:4(5Z,8Z,11Z,14Z)); Phosphate; Pyrophosphate; Water

## References
PMID 16678169, PMID 21173190, PMID 22409430, PMID 18238778, PMID 24549054, PMID 7772607, PMID 14702039, PMID 17974005